TBepi2754 (joshamilton/Hamilton_acI_2017), a genome-scale metabolic model of an organism or community that the file does not name: subsystems with one or two reactions
The model file names no subsystems; reactions are grouped by the subsystem or pathway that their identifiers have in BiGG, VMH, KEGG or MetaCyc, so a group may be only a fragment of its pathway.

Pentose and glucuronate interconversions
1. D-Xylose ketol-isomerase (rxn01044_c), EC 5.3.1.5
   Xylose <=> D-Lyxulose  (cytosol)
   Genes: TBepi2754_CDS_2147
2. ATP:D-xylulose 5-phosphotransferase (rxn01199_c), EC 2.7.1.17
   D-Lyxulose <=> D-Xylulose5-phosphate  (cytosol)
   Genes: TBepi2754_CDS_2418

Lysine degradation
1. Butanoyl-CoA:(acceptor) 2,3-oxidoreductase (rxn00868_c), EC 1.3.1.44, 1.3.8.1
   Crotonyl-CoA => Butyryl-CoA  (cytosol)
   Genes: TBepi2754_CDS_2754

Phenylalanine metabolism
1. L-Phenylalanine carboxy-lyase (rxn00497_c), EC 4.1.1.28, 4.1.1.53
   L-Phenylalanine => Phenethylamine  (cytosol)
   Genes: TBepi2754_CDS_2604
2. L-Phenylalanine:2-oxoglutarate aminotransferase (rxn00493_c), EC 2.6.1.1, 2.6.1.5, 2.6.1.57
   L-Phenylalanine <=> Phenylpyruvate  (cytosol)
   Genes: TBepi2754_CDS_1839 and unknown gene

Streptomycin biosynthesis
1. myo-Inositol:NAD+ 2-oxidoreductase (rxn00879_c), EC 1.1.1.18
   L-Inositol <=> 2-Inosose  (cytosol)
   Genes: TBepi2754_CDS_2205
2. ATP:D-glucose 6-phosphotransferase (rxn00216_c), EC 2.7.1.1, 2.7.1.2
   D-Glucose <=> D-glucose-6-phosphate  (cytosol)
   Genes: TBepi2754_CDS_2586

Thiamine metabolism
1. 1-Deoxy-D-xylulose-5-phosphate pyruvate-lyase (carboxylating) (rxn03909_c), EC 2.2.1.7
   Pyruvate + Glyceraldehyde3-phosphate => 1-deoxy-D-xylulose5-phosphate  (cytosol)
   Genes: TBepi2754_CDS_2576
2. ATP:thiamin-phosphate phosphotransferase (rxn00438_c), EC 2.7.4.16
   Thiamine phosphate <=> TPP  (cytosol)
   Genes: TBepi2754_CDS_2486

pentose phosphate pathway (oxidative branch) I
1. D-Glucose-6-phosphate:NADP+ 1-oxoreductase (rxn00604_c), EC 1.1.1.363, 1.1.1.49
   D-glucose-6-phosphate <=> 6-phospho-D-glucono-1-5-lactone  (cytosol)
   Genes: TBepi2754_CDS_2035

Methane metabolism
1. ATP:D-fructose-6-phosphate 1-phosphotransferase (rxn00545_c), EC 2.7.1.11
   D-fructose-6-phosphate <=> D-fructose-1,6-bisphosphate  (cytosol)
   Genes: TBepi2754_CDS_2419
2. D-Fructose-1,6-bisphosphate D-glyceraldehyde-3-phosphate-lyase (rxn00786_c), EC 4.1.2.13
   D-fructose-1,6-bisphosphate <=> Glycerone-phosphate + Glyceraldehyde3-phosphate  (cytosol)
   Genes: TBepi2754_CDS_1795 or TBepi2754_CDS_2367

superpathway of chorismate metabolism
1. GTP 7,8-8,9-dihydrolase (rxn00299_c), EC 3.5.4.16
   GTP => Formate + 7,8-Dihydroneopterin 3'-triphosphate  (cytosol)
   Genes: TBepi2754_CDS_2546

D-Alanine metabolism
1. L-Alanine racemase (rxn00283_c), EC 5.1.1.1
   L-Alanine <=> D-Alanine  (cytosol)
   Genes: TBepi2754_CDS_1743
2. D-AlanineD-Alanine ligase (ADP-forming) (rxn00851_c), EC 6.3.2.4
   2 D-Alanine => Ala-Ala  (cytosol)
   Genes: TBepi2754_CDS_2479

Riboflavin metabolism
1. ATP:riboflavin 5'-phosphotransferase (rxn00392_c), EC 2.7.1.26
   Riboflavin <=> FMN  (cytosol)
   Genes: TBepi2754_CDS_1386 and TBepi2754_CDS_1386
2. ATP:FMN adenylyltransferase (rxn00122_c), EC 2.7.7.2
   ATP + FMN => FAD  (cytosol)
   Genes: TBepi2754_CDS_1386 and TBepi2754_CDS_1386

beta-Alanine metabolism
1. Pantoate beta alanine ligase AMP forming (rxn01791_c), EC 6.3.2.1
   beta-Alanine + Pantoate => PAN  (cytosol)
   Genes: TBepi2754_CDS_2550

Butanoate metabolism
1. Acetoacetate:CoA ligase (AMP-forming) (rxn00988_c), EC 6.2.1.16
   Acetoacetate => Acetoacetyl-CoA  (cytosol)
   Genes: TBepi2754_CDS_2585 and unknown gene

ophiobolin F biosynthesis
1. GGTT (rxn05287_c), EC 2.5.1.81
   Isopentenyldiphosphate + Geranylgeranyl diphosphate => pendp  (cytosol)
   Genes: TBepi2754_CDS_2074

Glutathione metabolism
1. membrane alanyl aminopeptidase (rxn00650_c), EC 3.4.11.1, 3.4.11.2, 3.4.11.23
   Cys-Gly <=> Glycine + L-Cysteine  (cytosol)
   Genes: TBepi2754_CDS_1826 or TBepi2754_CDS_1549 or TBepi2754_CDS_2184 or (TBepi2754_CDS_2675 or TBepi2754_CDS_1597)

Carbon fixation in photosynthetic organisms
1. D-Fructose 6-phosphate:D-glyceraldehyde-3-phosphate glycolaldehyde (rxn00785_c), EC 2.2.1.1
   D-fructose-6-phosphate + Glyceraldehyde3-phosphate <=> D-Xylulose5-phosphate + D-Erythrose4-phosphate  (cytosol)
   Genes: TBepi2754_CDS_1690 or TBepi2754_CDS_2373
2. Sedoheptulose 1,7-bisphosphate D-glyceraldehyde-3-phosphate-lyase (rxn01334_c), EC 4.1.2.-, 4.1.2.13
   Sedoheptulose 1,7-bisphosphate <=> Glycerone-phosphate + D-Erythrose4-phosphate  (cytosol)
   Genes: TBepi2754_CDS_1795 or TBepi2754_CDS_2367

Fructose and mannose metabolism
1. D-Fructose 1-phosphate D-glyceraldehyde-3-phosphate-lyase (rxn01870_c), EC 4.1.2.13
   D-fructose-1-phosphate <=> Glycerone-phosphate + D-Glyceraldehyde  (cytosol)
   Genes: TBepi2754_CDS_1795
2. D-Mannose 6-phosphate 1,6-phosphomutase (rxn01329_c), EC 5.4.2.8
   D-mannose-6-phosphate <=> D-Mannose1-phosphate  (cytosol)
   Genes: TBepi2754_CDS_1954 or TBepi2754_CDS_1578

Tyrosine metabolism
1. L-Tyrosine carboxy-lyase (rxn00529_c), EC 4.1.1.25, 4.1.1.28
   L-Tyrosine => Tyramine  (cytosol)
   Genes: TBepi2754_CDS_2604

sedoheptulose bisphosphate bypass
1. ATP:Sedoheptulose 7-phosphate 1-phosphotransferase (rxn01343_c), EC 2.7.1.11
   Sedoheptulose7-phosphate <=> Sedoheptulose 1,7-bisphosphate  (cytosol)
   Genes: TBepi2754_CDS_2419

Tryptophan metabolism
1. L-Tryptophan decarboxy-lyase (rxn00484_c), EC 4.1.1.105, 4.1.1.28
   L-Tryptophan => Tryptamine  (cytosol)
   Genes: TBepi2754_CDS_2604
2. L-Tryotophan indole-lyase (deaminating) (rxn00473_c), EC 4.1.99.1
   L-Tryptophan => Pyruvate + indol  (cytosol)
   Genes: TBepi2754_CDS_2629

long-chain fatty acid activation
1. fatty-acid--CoA ligase (octadecanoate) (rxn09449_c), EC 6.2.1.3
   ocdca => strcoa  (cytosol)
   Genes: TBepi2754_CDS_2585
2. fatty-acid--CoA ligase (tetradecanoate) (rxn05736_c), EC 6.2.1.3
   Myristic acid => Myristoyl-CoA  (cytosol)
   Genes: TBepi2754_CDS_2585

superpathway of histidine, purine, and pyrimidine biosynthesis
1. dihydoorotic acid dehydrogenase (quinone8) (rxn08335_c), EC 1.3.3.1, 1.3.5.2
   S-Dihydroorotate => Orotate  (cytosol)
   Genes: TBepi2754_CDS_1504 and TBepi2754_CDS_1503

aerobic respiration I (cytochrome c)
1. succinate dehydrogenase (irreversible) (rxn09272_c), EC 1.3.5.1, 1.3.99.1
   Succinate <=> Fumarate  (cytosol)
   Genes: (TBepi2754_CDS_1759 and TBepi2754_CDS_1758) or TBepi2754_CDS_1758

enterobacterial common antigen biosynthesis
1. UDP-N-acetylglucosamine:undecaprenylphosphate N-acetylglucosamine -1-phosphate transferase (rxn08040_c), EC 2.7.8.33
   UDP-N-acetylglucosamine + Undecaprenylphosphate <=> UMP + Undecaprenyl diphospho N-acetyl-glucosamine  (cytosol)
   Genes: TBepi2754_CDS_2115 or TBepi2754_CDS_2374

Carbon fixation pathways in prokaryotes
1. Succinate:(acceptor) oxidoreductase (rxn00288_c), EC 1.3.99.1
   Fumarate => Succinate  (cytosol)
   Genes: TBepi2754_CDS_1759 and unknown gene and TBepi2754_CDS_1758